SRR9206076.asm1 (Gibbons-Lab/2021_microbiome_course_data): Transport, Inner Membrane (part 2 of 2)
Organism: an organism or community that the file does not name
223 reactions and 83 genes.
The model file names no subsystems; reactions are grouped by the subsystem or pathway that their identifiers have in BiGG, VMH, KEGG or MetaCyc, so a group may be only a fragment of its pathway.

reaction | equation | compartment | EC | gene rule | PMID
Phosphatidate transport via ABC system (n-C14:0, periplasm) | ATP [cytosol] + H2O [cytosol] + 1,2-ditetradecanoyl-sn-glycerol 3-phosphate [cytosol] => ADP [cytosol] + H+ [cytosol] + 1,2-ditetradecanoyl-sn-glycerol 3-phosphate [periplasm] + Phosphate [cytosol] | several | - | k141_418_28 | -
Phosphatidate transport via ABC system (n-C14:1, periplasm) | ATP [cytosol] + H2O [cytosol] + 1,2-ditetradec-7-enoyl-sn-glycerol 3-phosphate [cytosol] => ADP [cytosol] + H+ [cytosol] + 1,2-ditetradec-7-enoyl-sn-glycerol 3-phosphate [periplasm] + Phosphate [cytosol] | several | - | k141_418_28 | -
Phosphatidate transport via ABC system (n-C16:0, periplasm) | ATP [cytosol] + H2O [cytosol] + 1,2-dihexadecanoyl-sn-glycerol 3-phosphate [cytosol] => ADP [cytosol] + H+ [cytosol] + 1,2-dihexadecanoyl-sn-glycerol 3-phosphate [periplasm] + Phosphate [cytosol] | several | - | k141_418_28 | -
Phosphatidate transport via ABC system (n-C16:1, periplasm) | ATP [cytosol] + H2O [cytosol] + 1,2-dihexadec-9-enoyl-sn-glycerol 3-phosphate [cytosol] => ADP [cytosol] + H+ [cytosol] + 1,2-dihexadec-9-enoyl-sn-glycerol 3-phosphate [periplasm] + Phosphate [cytosol] | several | - | k141_418_28 | -
Phosphatidate transport via ABC system (n-C18:0, periplasm) | ATP [cytosol] + H2O [cytosol] + 1,2-dioctadecanoyl-sn-glycerol 3-phosphate [cytosol] => ADP [cytosol] + H+ [cytosol] + 1,2-dioctadecanoyl-sn-glycerol 3-phosphate [periplasm] + Phosphate [cytosol] | several | - | k141_418_28 | -
Phosphatidate transport via ABC system (n-C18:1, periplasm) | ATP [cytosol] + H2O [cytosol] + 1,2-dioctadec-11-enoyl-sn-glycerol 3-phosphate [cytosol] => ADP [cytosol] + H+ [cytosol] + 1,2-dioctadec-11-enoyl-sn-glycerol 3-phosphate [periplasm] + Phosphate [cytosol] | several | - | k141_418_28 | -
Phosphatidylethanolamine transport via ABC system (n-C12:0, periplasm) | ATP [cytosol] + H2O [cytosol] + Phosphatidylethanolamine (didodecanoyl, n-C12:0) [cytosol] => ADP [cytosol] + H+ [cytosol] + Phosphatidylethanolamine (didodecanoyl, n-C12:0) [periplasm] + Phosphate [cytosol] | several | - | k141_418_28 | -
Phosphatidylethanolamine transport via ABC system (n-C14:0, periplasm) | ATP [cytosol] + H2O [cytosol] + Phosphatidylethanolamine (ditetradecanoyl, n-C14:0) [cytosol] => ADP [cytosol] + H+ [cytosol] + Phosphatidylethanolamine (ditetradecanoyl, n-C14:0) [periplasm] + Phosphate [cytosol] | several | - | k141_418_28 | -
Phosphatidylethanolamine transport via ABC system (n-C14:1, periplasm) | ATP [cytosol] + H2O [cytosol] + Phosphatidylethanolamine (ditetradec-7-enoyl, n-C14:1) [cytosol] => ADP [cytosol] + H+ [cytosol] + Phosphatidylethanolamine (ditetradec-7-enoyl, n-C14:1) [periplasm] + Phosphate [cytosol] | several | - | k141_418_28 | -
Phosphatidylethanolamine transport via ABC system (n-C16:0, periplasm) | ATP [cytosol] + H2O [cytosol] + Phosphatidylethanolamine (dihexadecanoyl, n-C16:0) [cytosol] => ADP [cytosol] + H+ [cytosol] + Phosphatidylethanolamine (dihexadecanoyl, n-C16:0) [periplasm] + Phosphate [cytosol] | several | - | k141_418_28 | -
Phosphatidylethanolamine transport via ABC system (n-C16:1, periplasm) | ATP [cytosol] + H2O [cytosol] + Phosphatidylethanolamine (dihexadec-9enoyl, n-C16:1) [cytosol] => ADP [cytosol] + H+ [cytosol] + Phosphatidylethanolamine (dihexadec-9enoyl, n-C16:1) [periplasm] + Phosphate [cytosol] | several | - | k141_418_28 | -
Phosphatidylethanolamine transport via ABC system (n-C18:0, periplasm) | ATP [cytosol] + H2O [cytosol] + Phosphatidylethanolamine (dioctadecanoyl, n-C18:0) [cytosol] => ADP [cytosol] + H+ [cytosol] + Phosphatidylethanolamine (dioctadecanoyl, n-C18:0) [periplasm] + Phosphate [cytosol] | several | - | k141_418_28 | -
Phosphatidylethanolamine transport via ABC system (n-C18:1, periplasm) | ATP [cytosol] + H2O [cytosol] + Phosphatidylethanolamine (dioctadec-11-enoyl, n-C18:1) [cytosol] => ADP [cytosol] + H+ [cytosol] + Phosphatidylethanolamine (dioctadec-11-enoyl, n-C18:1) [periplasm] + Phosphate [cytosol] | several | - | k141_418_28 | -
Phosphatidylglycerol transport via ABC system (n-C12:0, periplasm) | ATP [cytosol] + H2O [cytosol] + Phosphatidylglycerol (didodecanoyl, n-C12:0) [cytosol] => ADP [cytosol] + H+ [cytosol] + Phosphatidylglycerol (didodecanoyl, n-C12:0) [periplasm] + Phosphate [cytosol] | several | - | k141_418_28 | -
Phosphatidylglycerol transport via ABC system (n-C14:0, periplasm) | ATP [cytosol] + H2O [cytosol] + Phosphatidylglycerol (ditetradecanoyl, n-C14:0) [cytosol] => ADP [cytosol] + H+ [cytosol] + Phosphatidylglycerol (ditetradecanoyl, n-C14:0) [periplasm] + Phosphate [cytosol] | several | - | k141_418_28 | -
Phosphatidylglycerol transport via ABC system (n-C14:1, periplasm) | ATP [cytosol] + H2O [cytosol] + Phosphatidylglycerol (ditetradec-7-enoyl, n-C14:1) [cytosol] => ADP [cytosol] + H+ [cytosol] + Phosphatidylglycerol (ditetradec-7-enoyl, n-C14:1) [periplasm] + Phosphate [cytosol] | several | - | k141_418_28 | -
Phosphatidylglycerol transport via ABC system (n-C16:0, periplasm) | ATP [cytosol] + H2O [cytosol] + Phosphatidylglycerol (dihexadecanoyl, n-C16:0) [cytosol] => ADP [cytosol] + H+ [cytosol] + Phosphatidylglycerol (dihexadecanoyl, n-C16:0) [periplasm] + Phosphate [cytosol] | several | - | k141_418_28 | -
Phosphatidylglycerol transport via ABC system (n-C16:1, periplasm) | ATP [cytosol] + H2O [cytosol] + Phosphatidylglycerol (dihexadec-9-enoyl, n-C16:1) [cytosol] => ADP [cytosol] + H+ [cytosol] + Phosphatidylglycerol (dihexadec-9-enoyl, n-C16:1) [periplasm] + Phosphate [cytosol] | several | - | k141_418_28 | -
Phosphatidylglycerol transport via ABC system (n-C18:0, periplasm) | ATP [cytosol] + H2O [cytosol] + Phosphatidylglycerol (dioctadecanoyl, n-C18:0) [cytosol] => ADP [cytosol] + H+ [cytosol] + Phosphatidylglycerol (dioctadecanoyl, n-C18:0) [periplasm] + Phosphate [cytosol] | several | - | k141_418_28 | -
Phosphatidylglycerol transport via ABC system (n-C18:1, periplasm) | ATP [cytosol] + H2O [cytosol] + Phosphatidylglycerol (dioctadec-11-enoyl, n-C18:1) [cytosol] => ADP [cytosol] + H+ [cytosol] + Phosphatidylglycerol (dioctadec-11-enoyl, n-C18:1) [periplasm] + Phosphate [cytosol] | several | - | k141_418_28 | -
Phosphatidylglycerophosphate transport via ABC system (n-C12:0, periplasm) | ATP [cytosol] + H2O [cytosol] + Phosphatidylglycerophosphate (didodecanoyl, n-C12:0) [cytosol] => ADP [cytosol] + H+ [cytosol] + Phosphatidylglycerophosphate (didodecanoyl, n-C12:0) [periplasm] + Phosphate [cytosol] | several | - | k141_418_28 | -
Phosphatidylglycerophosphate transport via ABC system (n-C14:0, periplasm) | ATP [cytosol] + H2O [cytosol] + Phosphatidylglycerophosphate (ditetradecanoyl, n-C14:0) [cytosol] => ADP [cytosol] + H+ [cytosol] + Phosphatidylglycerophosphate (ditetradecanoyl, n-C14:0) [periplasm] + Phosphate [cytosol] | several | - | k141_418_28 | -
Phosphatidylglycerophosphate transport via ABC system (n-C14:1, periplasm) | ATP [cytosol] + H2O [cytosol] + Phosphatidylglycerophosphate (ditetradec-7-enoyl, n-C14:1) [cytosol] => ADP [cytosol] + H+ [cytosol] + Phosphatidylglycerophosphate (ditetradec-7-enoyl, n-C14:1) [periplasm] + Phosphate [cytosol] | several | - | k141_418_28 | -
Phosphatidylglycerophosphate transport via ABC system (n-C16:0, periplasm) | ATP [cytosol] + H2O [cytosol] + Phosphatidylglycerophosphate (dihexadecanoyl, n-C16:0) [cytosol] => ADP [cytosol] + H+ [cytosol] + Phosphatidylglycerophosphate (dihexadecanoyl, n-C16:0) [periplasm] + Phosphate [cytosol] | several | - | k141_418_28 | -
Phosphatidylglycerophosphate transport via ABC system (n-C16:1, periplasm) | ATP [cytosol] + H2O [cytosol] + Phosphatidylglycerophosphate (dihexadec-9-enoyl, n-C16:1) [cytosol] => ADP [cytosol] + H+ [cytosol] + Phosphatidylglycerophosphate (dihexadec-9-enoyl, n-C16:1) [periplasm] + Phosphate [cytosol] | several | - | k141_418_28 | -
Phosphatidylglycerophosphate transport via ABC system (n-C18:0, periplasm) | ATP [cytosol] + H2O [cytosol] + Phosphatidylglycerophosphate (dioctadecanoyl, n-C18:0) [cytosol] => ADP [cytosol] + H+ [cytosol] + Phosphatidylglycerophosphate (dioctadecanoyl, n-C18:0) [periplasm] + Phosphate [cytosol] | several | - | k141_418_28 | -
Phosphatidylglycerophosphate transport via ABC system (n-C18:1, periplasm) | ATP [cytosol] + H2O [cytosol] + Phosphatidylglycerophosphate (dioctadec-11-enoyl, n-C18:1) [cytosol] => ADP [cytosol] + H+ [cytosol] + Phosphatidylglycerophosphate (dioctadec-11-enoyl, n-C18:1) [periplasm] + Phosphate [cytosol] | several | - | k141_418_28 | -
Phosphate transport in via three Na+ symporter (periplasm) | 3 Sodium [periplasm] + Phosphate [periplasm] => 3 Sodium [cytosol] + Phosphate [cytosol] | several | - | k141_105_13 | -
Inorganic diphosphatase (one proton translocation) (periplasm) | H2O [cytosol] + Diphosphate [cytosol] => H+ [periplasm] + 2 Phosphate [cytosol] | several | 3.6.1.1 | k141_418_2 | -
L-Prolinylglycine (Pro-Gly) transport via ABC system (periplasm) | ATP [cytosol] + H2O [cytosol] + L-Prolinylglycine [periplasm] => ADP [cytosol] + H+ [cytosol] + Phosphate [cytosol] + L-Prolinylglycine [cytosol] | several | - | k141_114_138 | -
L-proline transport via ABC system (periplasm) | ATP [cytosol] + H2O [cytosol] + L-Proline [periplasm] => ADP [cytosol] + H+ [cytosol] + Phosphate [cytosol] + L-Proline [cytosol] | several | - | k141_134_148 or k141_151_5 or k141_317_8 or (k141_151_5 and k141_151_6) or (k141_151_5 and k141_151_6 and k141_151_7) | -
Putrescine transport via ABC system (periplasm) | ATP [cytosol] + H2O [cytosol] + Putrescine [periplasm] => ADP [cytosol] + H+ [cytosol] + Phosphate [cytosol] + Putrescine [cytosol] | several | 3.6.3.31 | k141_369_6 or (k141_369_4 and k141_369_6) or (k141_369_4 and k141_374_32) or (k141_369_5 and k141_369_6) or (k141_353_15 and k141_369_4 and k141_369_5) or (k141_369_4 and k141_369_5 and k141_369_6) or (k141_369_4 and k141_369_5 and k141_374_32) | -
P methyltoluene passive diffusion | P-methyltoluene [periplasm] => P-methyltoluene [cytosol] | several | - | - | -
R 3 Hydroxyphenyl acid transport diffusion C100   periplasm | 3 Hydroxy 10 phenyldecanoic acid [periplasm] <=> 3 Hydroxy 10 phenyldecanoic acid [cytosol] | several | - | - | -
R 3 Hydroxyphenyl acid transport diffusion C50   periplasm | 3 Hydroxy 5 phenylpentanoic acic [periplasm] <=> 3 Hydroxy 5 phenylpentanoic acic [cytosol] | several | - | - | -
R 3 Hydroxyphenyl acid transport diffusion C60   periplasm | 3 Hydroxy 6 phenylhexanoic acid [periplasm] <=> 3 Hydroxy 6 phenylhexanoic acid [cytosol] | several | - | - | -
R 3 Hydroxyphenyl acid transport diffusion C70   periplasm | 3 Hydroxy 7 phenylheptanoic acid [periplasm] <=> 3 Hydroxy 7 phenylheptanoic acid [cytosol] | several | - | - | -
R 3 Hydroxyphenyl acid transport diffusion C80   periplasm | 3 Hydroxy 8 phenyloctanoic acid [periplasm] <=> 3 Hydroxy 8 phenyloctanoic acid [cytosol] | several | - | - | -
R 3 Hydroxyphenyl acid transport diffusion C90   periplasm | 3 Hydroxy 9 phenylnonanoic acid [periplasm] <=> 3 Hydroxy 9 phenylnonanoic acid [cytosol] | several | - | - | -
D-ribose transport via ABC system (periplasm) | ATP [cytosol] + H2O [cytosol] + D-Ribose [periplasm] => ADP [cytosol] + H+ [cytosol] + Phosphate [cytosol] + D-Ribose [cytosol] | several | 3.6.3.17 | k141_283_201 or k141_303_27 or k141_418_7 | -
L-rhamnose transport via proton symport (periplasm) | H+ [periplasm] + L-Rhamnose [periplasm] => H+ [cytosol] + L-Rhamnose [cytosol] | several | - | k141_14_20 | -
Salmochelin S4 transport via ABC system periplasm | ATP [cytosol] + H2O [cytosol] + Salmochelin-S4 [cytosol] => ADP [cytosol] + H+ [cytosol] + Phosphate [cytosol] + Salmochelin-S4 [periplasm] | several | - | k141_418_28 | -
Sulfite transport via ABC system (periplasm) | ATP [cytosol] + H2O [cytosol] + Sulfite [periplasm] => ADP [cytosol] + H+ [cytosol] + Phosphate [cytosol] + Sulfite [cytosol] | several | - | k141_166_8 | -
Sulfate transport via sodium symport | Sodium [periplasm] + Sulfate [periplasm] => Sodium [cytosol] + Sulfate [cytosol] | several | - | k141_303_3 | -
Sucrose transport via PEP:Pyr  (periplasm) | Phosphoenolpyruvate [cytosol] + Sucrose [periplasm] => Pyruvate [cytosol] + Sucrose 6-phosphate [cytosol] | several | - | k141_352_42 | -
D-tartrate transport via proton symport (3 H) (periplasm) | 3 H+ [periplasm] + D-tartrate [periplasm] => 3 H+ [cytosol] + D-tartrate [cytosol] | several | - | k141_459_7 | -
Thymidine transport in via proton symport (periplasm) | H+ [periplasm] + Thymidine [periplasm] => H+ [cytosol] + Thymidine [cytosol] | several | - | k141_443_130 | -
L-threonine transport via ABC system (periplasm) | ATP [cytosol] + H2O [cytosol] + L-Threonine [periplasm] => ADP [cytosol] + H+ [cytosol] + Phosphate [cytosol] + L-Threonine [cytosol] | several | - | k141_166_6 or (k141_166_6 and k141_303_27) | -
Trinitrotoluene transport via diffusion  periplasm to cytosol  irreversible | 2 4 6 Trinitrotoluene [periplasm] => 2 4 6 Trinitrotoluene [cytosol] | several | - | - | -
Toluene transport via diffusion | Toluene [periplasm] => Toluene [cytosol] | several | - | - | -
Trehalose transport via PEP:Pyr PTS (periplasm) | Phosphoenolpyruvate [cytosol] + Trehalose [periplasm] => Pyruvate [cytosol] + Alpha,alpha'-Trehalose 6-phosphate [cytosol] | several | 2.7.1.69 | k141_352_42 | -
Tetracycline transport | H+ [periplasm] + Tetracycline [periplasm] => H+ [cytosol] + Tetracycline [cytosol] | several | - | - | -
Uric acid transporter | H+ [periplasm] + Urate [periplasm] => H+ [cytosol] + Urate [cytosol] | several | - | k141_264_42 | -
Uracil transport in via proton symport (periplasm) | H+ [periplasm] + Uracil [periplasm] => H+ [cytosol] + Uracil [cytosol] | several | - | k141_251_121 or k141_264_42 | -
Urea transport via facilitate diffusion (periplasm) | Urea [periplasm] <=> Urea [cytosol] | several | - | k141_350_166 | -
Uridine transport in via proton symport (periplasm) | H+ [periplasm] + Uridine [periplasm] => H+ [cytosol] + Uridine [cytosol] | several | - | k141_443_130 | -
L-valine transport via ABC system (periplasm) | ATP [cytosol] + H2O [cytosol] + L-Valine [periplasm] => ADP [cytosol] + H+ [cytosol] + Phosphate [cytosol] + L-Valine [cytosol] | several | - | k141_166_6 or k141_317_8 or (k141_134_148 and k141_166_6) or (k141_166_6 and k141_303_27) | -
Xanthine transport in via proton symport (periplasm) | H+ [periplasm] + Xanthine [periplasm] => H+ [cytosol] + Xanthine [cytosol] | several | - | k141_251_121 or k141_264_42 | -
Xanthosine transport via proton symport (periplasm) | H+ [periplasm] + Xanthosine [periplasm] => H+ [cytosol] + Xanthosine [cytosol] | several | - | k141_443_130 | -
D-xylose transport in via proton symport (periplasm) | H+ [periplasm] + D-Xylose [periplasm] => H+ [cytosol] + D-Xylose [cytosol] | several | - | k141_355_90 or k141_443_66 | -
4-hydroxybenzoate transport out via antiporter | 4-Hydroxybenzoate [cytosol] + H+ [periplasm] => 4-Hydroxybenzoate [periplasm] + H+ [cytosol] | several | - | k141_22_5 | -
UHBZ1t LPAREN pp RPAREN | 4-Hydroxybenzoate [periplasm] + H+ [periplasm] => 4-Hydroxybenzoate [cytosol] + H+ [cytosol] | several | - | - | -
Autoinducer-2 ABC transporter | ATP [cytosol] + H2O [cytosol] + (2R,4S)-2-methyl-2,3,3,4-tetrahydroxytetrahydrofuran [periplasm] => ADP [cytosol] + H+ [cytosol] + (2R,4S)-2-methyl-2,3,3,4-tetrahydroxytetrahydrofuran [cytosol] + Phosphate [cytosol] | several | - | k141_303_27 | -
Quorum signal AI-2 exporter | (2R,4S)-2-methyl-2,3,3,4-tetrahydroxytetrahydrofuran [cytosol] => (2R,4S)-2-methyl-2,3,3,4-tetrahydroxytetrahydrofuran [periplasm] | several | - | - | -
L-arabinose transport via ABC system (periplasm) | L-Arabinose [periplasm] + ATP [cytosol] + H2O [cytosol] => ADP [cytosol] + L-Arabinose [cytosol] + H+ [cytosol] + Phosphate [cytosol] | several | 3.6.3.17 | k141_274_18 or k141_283_201 | -
L-arabinose transport via proton antiport (periplasm) | L-Arabinose [cytosol] + H+ [periplasm] => L-Arabinose [periplasm] + H+ [cytosol] | several | - | k141_322_28 | -
L-arabinose transport via proton symport (periplasm) | L-Arabinose [periplasm] + H+ [periplasm] => L-Arabinose [cytosol] + H+ [cytosol] | several | - | k141_85_94 | -
Arsenate reversible transport via symport (periplasm) | Arsenate [periplasm] + H+ [periplasm] => Arsenate [cytosol] + H+ [cytosol] | several | - | k141_385_26 | -
Arsenate transporter via sodium antiport (periplasm) | Arsenate [cytosol] + Sodium [periplasm] => Arsenate [periplasm] + Sodium [cytosol] | several | - | k141_355_81 | -
Cadmium (Cd+2) transport out via proton antiport (periplasm) | Cadmium [cytosol] + H+ [periplasm] + Potassium [periplasm] => Cadmium [periplasm] + H+ [cytosol] + Potassium [cytosol] | several | - | k141_166_135 or (k141_251_127 and k141_283_205) | -
Ammonium transport out via K+ antiport (periplasm) | Potassium [cytosol] + Ammonium [periplasm] => Potassium [periplasm] + Ammonium [cytosol] | several | - | k141_303_8 | -
Cobalt transport out via proton antiporter (periplasm) | Co2+ [cytosol] + H+ [periplasm] + Potassium [periplasm] => Co2+ [periplasm] + H+ [cytosol] + Potassium [cytosol] | several | - | k141_166_135 or (k141_251_127 and k141_283_205) | -
Iron(II) transport out via antiport (periplasm) | Fe2+ [cytosol] + H+ [periplasm] + Potassium [periplasm] => Fe2+ [periplasm] + H+ [cytosol] + Potassium [cytosol] | several | - | k141_166_135 or (k141_251_127 and k141_283_205) | -
Iron (II) transport via ABC system (GTP) (periplasm) | Fe2+ [periplasm] + GTP [cytosol] + H2O [cytosol] => Fe2+ [cytosol] + GDP [cytosol] + H+ [cytosol] + Phosphate [cytosol] | several | - | k141_428_130 | -
H+/K+ gastric/non-gastric P-ATPase and ABC ATPase (periplasm) | ATP [cytosol] + H2O [cytosol] + Potassium [periplasm] => ADP [cytosol] + H+ [periplasm] + Potassium [cytosol] + Phosphate [cytosol] | several | 3.6.3.10, 3.6.3.12 | k141_260_1 and k141_260_2 and k141_260_3 | -
Nickel transport out via antiport (periplasm) | H+ [periplasm] + Potassium [periplasm] + Nickel [cytosol] => H+ [cytosol] + Potassium [cytosol] + Nickel [periplasm] | several | - | k141_166_135 or (k141_251_127 and k141_283_205) | -
Zinc transport out via antiport (periplasm) | H+ [periplasm] + Potassium [periplasm] + Zinc [cytosol] => H+ [cytosol] + Potassium [cytosol] + Zinc [periplasm] | several | - | k141_166_135 or (k141_251_127 and k141_283_205) | -
D-carnitine transport via ABC system (periplasm) | ATP [cytosol] + D-Carnitine [periplasm] + H2O [cytosol] => ADP [cytosol] + D-Carnitine [cytosol] + H+ [cytosol] + Phosphate [cytosol] | several | - | (k141_151_5 and k141_151_6) or (k141_151_5 and k141_151_6 and k141_151_7) | -
L-carnitine/D-carnitine antiporter (periplasm) | D-Carnitine [cytosol] + L-Carnitine [periplasm] => D-Carnitine [periplasm] + L-Carnitine [cytosol] | several | - | - | -
Chromate transport via ABC system (periplasm) | ATP [cytosol] + Chromate [periplasm] + H2O [cytosol] => ADP [cytosol] + Chromate [cytosol] + H+ [cytosol] + Phosphate [cytosol] | several | - | k141_166_8 | -
Chromate transport out via proton antiport (cytoplasm to periplasm) | Chromate [cytosol] + H+ [periplasm] => Chromate [periplasm] + H+ [cytosol] | several | - | k141_406_10 | -
L-cysteine export via ABC system (cytoplasm to periplasm) | ATP [cytosol] + L-Cysteine [cytosol] + H2O [cytosol] => ADP [cytosol] + L-Cysteine [periplasm] + H+ [cytosol] + Phosphate [cytosol] | several | 3.6.3.21 | k141_418_28 or k141_443_172 or (k141_369_21 and k141_65_23) or (k141_418_28 and k141_65_23) or (k141_443_172 and k141_65_23) | -
L-cysteine uptake via ABC system (periplasm) | ATP [cytosol] + L-Cysteine [periplasm] + H2O [cytosol] => ADP [cytosol] + L-Cysteine [cytosol] + H+ [cytosol] + Phosphate [cytosol] | several | 3.6.3.21 | k141_418_7 | -
D-arabinose transport via ABC system (periplasm) | D Arabinose [periplasm] + ATP [cytosol] + H2O [cytosol] => ADP [cytosol] + D Arabinose [cytosol] + H+ [cytosol] + Phosphate [cytosol] | several | - | k141_274_18 | -
D-arabinose transport via proton antiport (periplasm) | D Arabinose [cytosol] + H+ [periplasm] => D Arabinose [periplasm] + H+ [cytosol] | several | - | k141_322_28 | -
D-arabinose transport via proton symport (periplasm) | D Arabinose [periplasm] + H+ [periplasm] => D Arabinose [cytosol] + H+ [cytosol] | several | - | k141_85_94 | -
Glycine betaine transport via ABC system (periplasm) | ATP [cytosol] + Glycine betaine [periplasm] + H2O [cytosol] => ADP [cytosol] + Glycine betaine [cytosol] + H+ [cytosol] + Phosphate [cytosol] | several | - | k141_151_5 or (k141_151_5 and k141_151_6) or (k141_151_5 and k141_151_6 and k141_151_7) | -
Glycine betaine transport via proton antiport (periplasm) | Glycine betaine [cytosol] + H+ [periplasm] => Glycine betaine [periplasm] + H+ [cytosol] | several | - | - | -
Glycine transport in via sodium symport (periplasm) | Glycine [periplasm] + Sodium [periplasm] => Glycine [cytosol] + Sodium [cytosol] | several | - | k141_264_39 | -
Glycine transport via facillitated diffusion | Glycine [cytosol] <=> Glycine [periplasm] | several | - | k141_350_166 | -
Glutathione export via ABC system (cytoplasm to periplasm) | ATP [cytosol] + Reduced glutathione [cytosol] + H2O [cytosol] => ADP [cytosol] + Reduced glutathione [periplasm] + H+ [cytosol] + Phosphate [cytosol] | several | - | k141_418_28 or k141_443_172 or (k141_369_21 and k141_65_23) or (k141_418_28 and k141_65_23) or (k141_443_172 and k141_65_23) | -
Reduced glutathione via ABC system (periplasm) | ATP [cytosol] + Reduced glutathione [periplasm] + H2O [cytosol] => ADP [cytosol] + Reduced glutathione [cytosol] + H+ [cytosol] + Phosphate [cytosol] | several | - | k141_399_2 | -
L-lysine transport via ABC system (periplasm) | ATP [cytosol] + H2O [cytosol] + L-Lysine [periplasm] => ADP [cytosol] + H+ [cytosol] + L-Lysine [cytosol] + Phosphate [cytosol] | several | 3.6.3.21 | k141_166_8 or k141_418_7 | -
L-lysine transport out via proton antiport (cytoplasm to periplasm) | H+ [periplasm] + L-Lysine [cytosol] => H+ [cytosol] + L-Lysine [periplasm] | several | - | k141_251_85 | -
Melibiose transport in via symport (periplasm) | H+ [periplasm] + Melibiose [periplasm] => H+ [cytosol] + Melibiose [cytosol] | several | - | - | -
Melibiose transport in via antiport (periplasm) | H+ [periplasm] + Melibiose [cytosol] => H+ [cytosol] + Melibiose [periplasm] | several | - | k141_322_28 | -
Manganese transport in via permease (no H+) | Manganese [cytosol] => Manganese [periplasm] | several | - | k141_423_177 | -
Manganese (Mn+2) transport in via proton symport (periplasm) | H+ [periplasm] + Manganese [periplasm] => H+ [cytosol] + Manganese [cytosol] | several | - | k141_188_14 or k141_352_59 | -
Protoheme transport via ABC system  periplasm to cytosol | ATP [cytosol] + H2O [cytosol] + Protoheme [periplasm] => ADP [cytosol] + H+ [cytosol] + Protoheme [cytosol] + Phosphate [cytosol] | several | - | k141_134_95 and k141_283_264 | -
Protoheme transport via ABC system (periplasm) | ATP [cytosol] + H2O [cytosol] + Protoheme [cytosol] => ADP [cytosol] + H+ [cytosol] + Protoheme [periplasm] + Phosphate [cytosol] | several | 3.6.3.41 | k141_399_2 | -
Spermidine transport via ABC system (periplasm) | ATP [cytosol] + H2O [cytosol] + Spermidine [periplasm] => ADP [cytosol] + H+ [cytosol] + Phosphate [cytosol] + Spermidine [cytosol] | several | 3.6.3.31 | k141_369_6 or (k141_369_4 and k141_369_6) or (k141_369_5 and k141_369_6) or (k141_369_4 and k141_369_5 and k141_369_6) | -
Spermidine transport out via proton antiport (periplasm) | H+ [periplasm] + Spermidine [cytosol] => H+ [cytosol] + Spermidine [periplasm] | several | - | - | -